Valine, leucine and isoleucine biosynthesis in Bacillus smithii
Subsystem of KBase model GCF_001050115.1, a genome-scale metabolic model of Bacillus smithii. It holds 9 reactions and 7 genes.
The model file names no subsystems; reactions are grouped by the subsystem or pathway that their identifiers have in BiGG, VMH, KEGG or MetaCyc, so a group may be only a fragment of its pathway.

reaction | equation | compartment | EC | gene rule | PMID
acetyl-CoA:3-methyl-2-oxobutanoate C-acetyltransferase (thioester-hydrolysing, carboxymethyl-forming) | H2O + Acetyl-CoA + 3-Methyl-2-oxobutanoate → CoA + H+ + 2-Isopropylmalate | cytosol | 2.3.3.13, 4.1.3.12 | BSM4216_RS03960 | -
2-Isopropylmalate hydro-lyase | 2-Isopropylmalate ⇌ H2O + 2-Isopropylmaleate | cytosol | 4.2.1.33 | leuD or leuC or (leuD and leuC) | -
3-Isopropylmalate hydro-lyase | 3-Isopropylmalate ⇌ H2O + 2-Isopropylmaleate | cytosol | 4.2.1.33 | leuD or leuC or (leuD and leuC) | -
(S)-2-Aceto-2-hydroxybutanoate:NADP+ oxidoreductase (isomerizing) | 2-Aceto-2-hydroxybutanoate ⇌ (R)-3-Hydroxy-3-methyl-2-oxopentanoate | cytosol | 1.1.1.86, 5.4.99.3 | ilvC | -
(R)-2,3-Dihydroxy-3-methylpentanoate:NADP+ oxidoreductase (isomerizing) | NADP + 2,3-Dihydroxy-3-methylvalerate ⇌ NADPH + H+ + (R)-3-Hydroxy-3-methyl-2-oxopentanoate | cytosol | 1.1.1.86 | ilvC | -
3-Isopropylmalate:NAD+ oxidoreductase | NAD + 3-Isopropylmalate ⇌ NADH + H+ + 2-isopropyl-3-oxosuccinate | cytosol | 1.1.1.85 | leuB | -
L-Isoleucine:NAD+ oxidoreductase(deaminating) | H2O + NAD + L-Isoleucine ⇌ NADH + NH3 + H+ + 3MOP | cytosol | 1.4.1.9 | bcd | -
(R)-2,3-Dihydroxy-3-methylpentanoate hydro-lyase | 2,3-Dihydroxy-3-methylvalerate → H2O + 3MOP | cytosol | 4.2.1.9 | ilvD | -
(R)-2,3-Dihydroxy-3-methylbutanoate:NADP+ oxidoreductase (isomerizing) | NADP + 2,3-Dihydroxy-isovalerate ⇌ NADPH + H+ + 2-Oxo-3-hydroxyisovalerate | cytosol | 1.1.1.86 | ilvC | -

Genes: BSM4216_RS03960, ilvC, leuD, leuC, leuB, bcd, ilvD